A KEGG organism pathway
Organism: Enterococcus faecium Aus0004 (Prokaryotes > Bacteria > Bacilli > Enterococcus)
The steps and any description are KEGG's general ones. This genome's genes are matched to them by orthology.

## Genes
- EFAU004_01689: Aspartate racemase [K01779; EC 5.1.1.13]

This pathway is Nonribosomal peptide structures - Enterococcus faecium Aus0004.
KEGG pathway efc01054
Class: Metabolism > Metabolism of terpenoids and polyketides
